One subsystem of EMBL GEMs Prevotella disiens JCM 6334 ATCC 29426, a genome-scale metabolic model of Prevotella disiens JCM 6334 ATCC 29426: 123 reactions and 25 genes.
The model file names no subsystems; reactions are grouped by the subsystem or pathway that their identifiers have in BiGG, VMH, KEGG or MetaCyc, so a group may be only a fragment of its pathway.

1. 3-oxoacyl-[acyl-carrier-protein] reductase (n-C4:0), EC 1.1.1.100
   Acetoacetyl-ACP + H+ + NADPH <-> (3R)-3-Hydroxyacyl-[acyl-carrier protein] + NADP+  (cytosol)
   Genes: fabG [WP_021670083_1]

2. 3-hydroxyacyl-[acyl-carrier-protein] dehydratase (n-C4:0), EC 4.2.1.58
   (3R)-3-Hydroxyacyl-[acyl-carrier protein] -> But-2-enoyl-[acyl-carrier protein] + H2O  (cytosol)

3. Enoyl-[acyl-carrier-protein] reductase (NADH) (n-C4:0), EC 2.3.1.-
   But-2-enoyl-[acyl-carrier protein] + H+ + NADH -> Butyryl-ACP (n-C4:0ACP) + NAD+  (cytosol)
   Genes: DYI03_RS03010 [WP_004358235_1]

4. 3-oxoacyl-[acyl-carrier-protein] synthase (n-C6:0), EC 2.3.1.86
   Butyryl-ACP (n-C4:0ACP) + H+ + Malonyl-[acyl-carrier protein] -> 3-Oxohexanoyl-[acyl-carrier protein] + Acyl carrier protein + CO2  (cytosol)
   Genes: fabF [WP_021669176_1] or DYI03_RS08405 [WP_021669407_1]

5. 3-oxoacyl-[acyl-carrier-protein] reductase (n-C6:0), EC 2.3.1.86
   3-Oxohexanoyl-[acyl-carrier protein] + H+ + NADPH <-> (R)-3-Hydroxyhexanoyl-[acyl-carrier protein] + NADP+  (cytosol)
   Genes: fabG [WP_021670083_1]

6. 3-hydroxyacyl-[acyl-carrier-protein] dehydratase (n-C6:0), EC 4.2.1.59
   (R)-3-Hydroxyhexanoyl-[acyl-carrier protein] -> H2O + Trans-Hex-2-enoyl-[acyl-carrier protein]  (cytosol)

7. Enoyl-[acyl-carrier-protein] reductase (NADH) (n-C6:0), EC 2.3.1.-
   H+ + NADH + Trans-Hex-2-enoyl-[acyl-carrier protein] -> Hexanoyl-ACP (n-C6:0ACP) + NAD+  (cytosol)
   Genes: DYI03_RS03010 [WP_004358235_1]

8. 3-oxoacyl-[acyl-carrier-protein] synthase (n-C8:0), EC 2.3.1.86
   H+ + Hexanoyl-ACP (n-C6:0ACP) + Malonyl-[acyl-carrier protein] -> 3-Oxooctanoyl-[acyl-carrier protein] + Acyl carrier protein + CO2  (cytosol)
   Genes: fabF [WP_021669176_1] or DYI03_RS08405 [WP_021669407_1]

9. 3-oxoacyl-[acyl-carrier-protein] reductase (n-C8:0), EC 2.3.1.86
   3-Oxooctanoyl-[acyl-carrier protein] + H+ + NADPH <-> (R)-3-Hydroxyoctanoyl-[acyl-carrier protein] + NADP+  (cytosol)
   Genes: fabG [WP_021670083_1]

10. 3-hydroxyacyl-[acyl-carrier-protein] dehydratase (n-C8:0), EC 4.2.1.59
   (R)-3-Hydroxyoctanoyl-[acyl-carrier protein] -> H2O + Trans-Oct-2-enoyl-[acyl-carrier protein]  (cytosol)

11. Enoyl-[acyl-carrier-protein] reductase (NADH) (n-C8:0), EC 2.3.1.-
   H+ + NADH + Trans-Oct-2-enoyl-[acyl-carrier protein] -> NAD+ + Octanoyl-ACP (n-C8:0ACP)  (cytosol)
   Genes: DYI03_RS03010 [WP_004358235_1]

12. 3-oxoacyl-[acyl-carrier-protein] synthase (n-C10:0), EC 2.3.1.86
   H+ + Malonyl-[acyl-carrier protein] + Octanoyl-ACP (n-C8:0ACP) -> 3-Oxodecanoyl-[acyl-carrier protein] + Acyl carrier protein + CO2  (cytosol)
   Genes: fabF [WP_021669176_1] or DYI03_RS08405 [WP_021669407_1]

13. 3-oxoacyl-[acyl-carrier-protein] reductase (n-C10:0), EC 2.3.1.86
   3-Oxodecanoyl-[acyl-carrier protein] + H+ + NADPH <-> (R)-3-Hydroxydecanoyl-[acyl-carrier protein] + NADP+  (cytosol)
   Genes: fabG [WP_021670083_1]

14. 3-hydroxyacyl-[acyl-carrier-protein] dehydratase (n-C10:0), EC 4.2.1.59
   (R)-3-Hydroxydecanoyl-[acyl-carrier protein] -> H2O + Trans-Dec-2-enoyl-[acyl-carrier protein]  (cytosol)

15. Enoyl-[acyl-carrier-protein] reductase (NADH) (n-C10:0), EC 2.3.1.-
   H+ + NADH + Trans-Dec-2-enoyl-[acyl-carrier protein] -> Decanoyl-ACP (n-C10:0ACP) + NAD+  (cytosol)
   Genes: DYI03_RS03010 [WP_004358235_1]

16. 3-oxoacyl-[acyl-carrier-protein] synthase (n-C12:0), EC 2.3.1.86
   Decanoyl-ACP (n-C10:0ACP) + H+ + Malonyl-[acyl-carrier protein] -> 3-Oxododecanoyl-[acyl-carrier protein] + Acyl carrier protein + CO2  (cytosol)
   Genes: fabF [WP_021669176_1] or DYI03_RS08405 [WP_021669407_1]

17. 3-oxoacyl-[acyl-carrier-protein] reductase (n-C12:0), EC 2.3.1.86
   3-Oxododecanoyl-[acyl-carrier protein] + H+ + NADPH <-> (R)-3-Hydroxydodecanoyl-[acyl-carrier protein] + NADP+  (cytosol)
   Genes: fabG [WP_021670083_1]

18. 3-hydroxyacyl-[acyl-carrier-protein] dehydratase (n-C12:0), EC 4.2.1.59
   (R)-3-Hydroxydodecanoyl-[acyl-carrier protein] -> H2O + Trans-Dodec-2-enoyl-[acyl-carrier protein]  (cytosol)

19. Enoyl-[acyl-carrier-protein] reductase (NADH) (n-C12:0), EC 2.3.1.-
   H+ + NADH + Trans-Dodec-2-enoyl-[acyl-carrier protein] -> Dodecanoyl-ACP (n-C12:0ACP) + NAD+  (cytosol)
   Genes: DYI03_RS03010 [WP_004358235_1]

20. 3-oxoacyl-[acyl-carrier-protein] synthase (n-C14:0), EC 2.3.1.86
   Dodecanoyl-ACP (n-C12:0ACP) + H+ + Malonyl-[acyl-carrier protein] -> 3-Oxotetradecanoyl-[acyl-carrier protein] + Acyl carrier protein + CO2  (cytosol)
   Genes: fabF [WP_021669176_1] or DYI03_RS08405 [WP_021669407_1]

21. 3-oxoacyl-[acyl-carrier-protein] reductase (n-C14:0), EC 2.3.1.86
   3-Oxotetradecanoyl-[acyl-carrier protein] + H+ + NADPH <-> (R)-3-Hydroxytetradecanoyl-[acyl-carrier protein] + NADP+  (cytosol)
   Genes: fabG [WP_021670083_1]

22. 3-hydroxyacyl-[acyl-carrier-protein] dehydratase (n-C14:0), EC 4.2.1.59
   (R)-3-Hydroxytetradecanoyl-[acyl-carrier protein] -> H2O + Trans-Tetradec-2-enoyl-[acyl-carrier protein]  (cytosol)

23. Enoyl-[acyl-carrier-protein] reductase (NADH) (n-C14:0), EC 2.3.1.-
   H+ + NADH + Trans-Tetradec-2-enoyl-[acyl-carrier protein] -> Myristoyl-ACP (n-C14:0ACP) + NAD+  (cytosol)
   Genes: DYI03_RS03010 [WP_004358235_1]

24. 3-oxoacyl-[acyl-carrier-protein] synthase (n-C16:0), EC 2.3.1.86
   H+ + Malonyl-[acyl-carrier protein] + Myristoyl-ACP (n-C14:0ACP) -> 3-Oxohexadecanoyl-[acyl-carrier protein] + Acyl carrier protein + CO2  (cytosol)
   Genes: fabF [WP_021669176_1] or DYI03_RS08405 [WP_021669407_1]

25. 3-oxoacyl-[acyl-carrier-protein] reductase (n-C16:0), EC 2.3.1.86
   3-Oxohexadecanoyl-[acyl-carrier protein] + H+ + NADPH <-> R-3-hydroxypalmitoyl-[acyl-carrier protein] + NADP+  (cytosol)
   Genes: fabG [WP_021670083_1]

26. 3-hydroxyacyl-[acyl-carrier-protein] dehydratase (n-C16:0), EC 4.2.1.59
   R-3-hydroxypalmitoyl-[acyl-carrier protein] -> H2O + Trans-Hexadec-2-enoyl-[acyl-carrier protein]  (cytosol)

27. Enoyl-[acyl-carrier-protein] reductase (NADH) (n-C16:0), EC 1.3.1.9
   H+ + NADH + Trans-Hexadec-2-enoyl-[acyl-carrier protein] -> NAD+ + Palmitoyl-ACP (n-C16:0ACP)  (cytosol)
   Genes: DYI03_RS03010 [WP_004358235_1]

28. 3-oxoacyl-[acyl-carrier-protein] synthase (n-C18:0), EC 2.3.1.41
   H+ + Malonyl-[acyl-carrier protein] + Palmitoyl-ACP (n-C16:0ACP) -> 3-Oxooctadecanoyl-[acyl-carrier protein] + Acyl carrier protein + CO2  (cytosol)
   Genes: fabF [WP_021669176_1] or DYI03_RS08405 [WP_021669407_1]

29. 3-oxoacyl-[acyl-carrier-protein] reductase (n-C18:0), EC 1.1.1.100
   3-Oxooctadecanoyl-[acyl-carrier protein] + H+ + NADPH <-> (R)-3-Hydroxyoctadecanoyl-[acyl-carrier protein] + NADP+  (cytosol)
   Genes: fabG [WP_021670083_1]

30. 3-hydroxyacyl-[acyl-carrier-protein] dehydratase (n-C18:0), EC 4.2.1.61
   (R)-3-Hydroxyoctadecanoyl-[acyl-carrier protein] -> H2O + Trans-octadec-2-enoyl-[acyl-carrier protein]  (cytosol)

31. Enoyl-[acyl-carrier-protein] reductase (NADH) (n-C18:0), EC 1.3.1.9
   H+ + NADH + Trans-octadec-2-enoyl-[acyl-carrier protein] -> NAD+ + Octadecanoyl-ACP (n-C18:0ACP)  (cytosol)
   Genes: DYI03_RS03010 [WP_004358235_1]

32. Enoyl-[acyl-carrier-protein] reductase (NADPH) (n-C18:0), EC 1.3.1.10
   H+ + NADPH + Trans-octadec-2-enoyl-[acyl-carrier protein] -> NADP+ + Octadecanoyl-ACP (n-C18:0ACP)  (cytosol)
   Genes: DYI03_RS03010 [WP_004358235_1]

33. Acyl-[acyl-carrier-protein] synthetase (n-C14:0), EC 6.2.1.20
   Acyl carrier protein + ATP + Tetradecanoate (n-C14:0) -> AMP + Myristoyl-ACP (n-C14:0ACP) + Diphosphate  (cytosol)
   Genes: DYI03_RS03990 [WP_025064594_1]

34. Acyl-[acyl-carrier-protein] synthetase  (n-C14:1), EC 6.2.1.20
   Acyl carrier protein + ATP + Tetradecenoate (n-C14:1) -> AMP + Diphosphate + Cis-tetradec-7-enoyl-[acyl-carrier protein] (n-C14:1)  (cytosol)
   Genes: DYI03_RS03990 [WP_025064594_1]

35. 3-oxoacyl-[acyl-carrier-protein] synthase (n-C16:1), EC 2.3.1.41
   H+ + Malonyl-[acyl-carrier protein] + Cis-tetradec-7-enoyl-[acyl-carrier protein] (n-C14:1) -> 3-oxo-cis-palm-9-eoyl-[acyl-carrier protein] + Acyl carrier protein + CO2  (cytosol)
   Genes: fabF [WP_021669176_1] or DYI03_RS08405 [WP_021669407_1]

36. 3-oxoacyl-[acyl-carrier-protein] reductase (n-C16:1), EC 1.1.1.100
   3-oxo-cis-palm-9-eoyl-[acyl-carrier protein] + H+ + NADPH -> (R)-3-hydroxy-cis-palm-9-eoyl-[acyl-carrier protein] + NADP+  (cytosol)
   Genes: fabG [WP_021670083_1]

37. 3-hydroxyacyl-[acyl-carrier-protein] dehydratase (n-C16:1), EC 4.2.1.61
   (R)-3-hydroxy-cis-palm-9-eoyl-[acyl-carrier protein] -> H2O + Trans-3-cis-9-palmitoleoyl-[acyl-carrier protein]  (cytosol)

38. Enoyl-[acyl-carrier-protein] reductase (NADH) (n-C16:1), EC 1.3.1.9
   H+ + NADH + Trans-3-cis-9-palmitoleoyl-[acyl-carrier protein] -> Cis-hexadec-9-enoyl-[acyl-carrier protein] (n-C16:1) + NAD+  (cytosol)
   Genes: DYI03_RS03010 [WP_004358235_1]

39. 3-oxoacyl-[acyl-carrier-protein] synthase (n-C18:1), EC 2.3.1.179
   H+ + Cis-hexadec-9-enoyl-[acyl-carrier protein] (n-C16:1) + Malonyl-[acyl-carrier protein] -> 3-oxo-cis-vacc-11-enoyl-[acyl-carrier protein] + Acyl carrier protein + CO2  (cytosol)
   Genes: fabF [WP_021669176_1] or DYI03_RS08405 [WP_021669407_1]

40. 3-oxoacyl-[acyl-carrier-protein] reductase (n-C18:1), EC 1.1.1.100
   3-oxo-cis-vacc-11-enoyl-[acyl-carrier protein] + H+ + NADPH -> (R)-3-hydroxy-cis-vacc-11-enoyl-[acyl-carrier protein] + NADP+  (cytosol)
   Genes: fabG [WP_021670083_1]

41. 3-hydroxyacyl-[acyl-carrier-protein] dehydratase (n-C18:1), EC 4.2.1.61
   (R)-3-hydroxy-cis-vacc-11-enoyl-[acyl-carrier protein] -> H2O + Trans-3-cis-11-vacceoyl-[acyl-carrier protein]  (cytosol)

42. Enoyl-[acyl-carrier-protein] reductase (NADH) (n-C18:1), EC 1.3.1.9
   H+ + NADH + Trans-3-cis-11-vacceoyl-[acyl-carrier protein] -> NAD+ + Cis-octadec-11-enoyl-[acyl-carrier protein] (n-C18:1)  (cytosol)
   Genes: DYI03_RS03010 [WP_004358235_1]

43. Enoyl-[acyl-carrier-protein] reductase (NADPH) (n-C18:1), EC 1.3.1.10
   H+ + NADPH + Trans-3-cis-11-vacceoyl-[acyl-carrier protein] -> NADP+ + Cis-octadec-11-enoyl-[acyl-carrier protein] (n-C18:1)  (cytosol)
   Genes: DYI03_RS03010 [WP_004358235_1]

44. Acyl-[acyl-carrier-protein] synthetase  (n-C16:0), EC 6.2.1.20
   Acyl carrier protein + ATP + Hexadecanoate (n-C16:0) -> AMP + Palmitoyl-ACP (n-C16:0ACP) + Diphosphate  (cytosol)
   Genes: DYI03_RS03990 [WP_025064594_1]

45. Acyl-[acyl-carrier-protein] synthetase  (n-C16:1)
   Acyl carrier protein + ATP + Hexadecenoate (n-C16:1) -> AMP + Cis-hexadec-9-enoyl-[acyl-carrier protein] (n-C16:1) + Diphosphate  (cytosol)
   Genes: DYI03_RS03990 [WP_025064594_1]

46. Acyl-[acyl-carrier-protein] synthetase  (n-C18:1)
   Acyl carrier protein + ATP + Octadecenoate (n-C18:1) -> AMP + Cis-octadec-11-enoyl-[acyl-carrier protein] (n-C18:1) + Diphosphate  (cytosol)
   Genes: DYI03_RS03990 [WP_025064594_1]

47. Acyl-[acyl-carrier-protein] synthetase  (n-C18:0), EC 6.2.1.20
   Acyl carrier protein + ATP + Octadecanoate (n-C18:0) -> AMP + Octadecanoyl-ACP (n-C18:0ACP) + Diphosphate  (cytosol)
   Genes: DYI03_RS03990 [WP_025064594_1]

48. Acyl-[acyl-carrier-protein] synthetase  (n-C12:0), EC 6.2.1.
   Acyl carrier protein + ATP + Dodecanoate (n-C12:0) -> AMP + Dodecanoyl-ACP (n-C12:0ACP) + Diphosphate  (cytosol)
   Genes: DYI03_RS03990 [WP_025064594_1]

49. Acyl-[acyl-carrier-protein] synthetase  (n-C10:0), EC 6.2.1.20
   Acyl carrier protein + ATP + Decanoate (n-C10:0) -> AMP + Decanoyl-ACP (n-C10:0ACP) + Diphosphate  (cytosol)
   Genes: DYI03_RS03990 [WP_025064594_1]

50. Acyl-[acyl-carrier-protein] synthetase  (n-C8:0), EC 6.2.1.
   Acyl carrier protein + ATP + Octanoate (n-C8:0) -> AMP + Octanoyl-ACP (n-C8:0ACP) + Diphosphate  (cytosol)
   Genes: DYI03_RS03990 [WP_025064594_1]

51. Enoyl-[acyl-carrier-protein] reductase (NADPH) (n-C16:1), EC 1.3.1.10
   H+ + NADPH + Trans-3-cis-9-palmitoleoyl-[acyl-carrier protein] -> Cis-hexadec-9-enoyl-[acyl-carrier protein] (n-C16:1) + NADP+  (cytosol)
   Genes: DYI03_RS03010 [WP_004358235_1]

52. Enoyl-[acyl-carrier-protein] reductase (NADPH) (n-C16:0), EC 1.3.1.10
   H+ + NADPH + Trans-Hexadec-2-enoyl-[acyl-carrier protein] -> NADP+ + Palmitoyl-ACP (n-C16:0ACP)  (cytosol)
   Genes: DYI03_RS03010 [WP_004358235_1]

53. Enoyl-[acyl-carrier-protein] reductase (NADPH) (n-C14:0), EC 2.3.1.86
   H+ + NADPH + Trans-Tetradec-2-enoyl-[acyl-carrier protein] -> Myristoyl-ACP (n-C14:0ACP) + NADP+  (cytosol)
   Genes: DYI03_RS03010 [WP_004358235_1]

54. Enoyl-[acyl-carrier-protein] reductase (NADPH) (n-C12:0), EC 2.3.1.86
   H+ + NADPH + Trans-Dodec-2-enoyl-[acyl-carrier protein] -> Dodecanoyl-ACP (n-C12:0ACP) + NADP+  (cytosol)
   Genes: DYI03_RS03010 [WP_004358235_1]

55. Enoyl-[acyl-carrier-protein] reductase (NADPH) (n-C10:0), EC 2.3.1.86
   H+ + NADPH + Trans-Dec-2-enoyl-[acyl-carrier protein] -> Decanoyl-ACP (n-C10:0ACP) + NADP+  (cytosol)
   Genes: DYI03_RS03010 [WP_004358235_1]

56. Trans-2-decenoyl-ACP isomerase
   Trans-Dec-2-enoyl-[acyl-carrier protein] <-> Cis-dec-3-enoyl-[acyl-carrier protein] (n-C10:1)  (cytosol)

57. 3-oxoacyl-[acyl-carrier-protein] synthase (n-C12:1), EC 2.3.1.41
   Cis-dec-3-enoyl-[acyl-carrier protein] (n-C10:1) + H+ + Malonyl-[acyl-carrier protein] -> 3-oxo-cis-dodec-5-enoyl-[acyl-carrier protein] + Acyl carrier protein + CO2  (cytosol)
   Genes: fabF [WP_021669176_1] or DYI03_RS08405 [WP_021669407_1]

58. 3-oxoacyl-[acyl-carrier-protein] reductase (n-C12:1), EC 1.1.1.100
   3-oxo-cis-dodec-5-enoyl-[acyl-carrier protein] + H+ + NADPH -> (R)-3-hydroxy-cis-dodec-5-enoyl-[acyl-carrier protein] + NADP+  (cytosol)
   Genes: fabG [WP_021670083_1]

59. 3-hydroxyacyl-[acyl-carrier-protein] dehydratase (n-C12:1), EC 4.2.1.61
   (R)-3-hydroxy-cis-dodec-5-enoyl-[acyl-carrier protein] -> H2O + Trans-3-cis-5-dodecenoyl-[acyl-carrier protein]  (cytosol)

60. Enoyl-[acyl-carrier-protein] reductase (NADH) (n-C12:1), EC 1.3.1.9
   H+ + NADH + Trans-3-cis-5-dodecenoyl-[acyl-carrier protein] -> Cis-dodec-5-enoyl-[acyl-carrier protein] (n-C12:1) + NAD+  (cytosol)
   Genes: DYI03_RS03010 [WP_004358235_1]

61. 3-oxoacyl-[acyl-carrier-protein] synthase (n-C14:1), EC 2.3.1.41
   Cis-dodec-5-enoyl-[acyl-carrier protein] (n-C12:1) + H+ + Malonyl-[acyl-carrier protein] -> 3-oxo-cis-myristol-7-eoyl-[acyl-carrier protein] + Acyl carrier protein + CO2  (cytosol)
   Genes: fabF [WP_021669176_1] or DYI03_RS08405 [WP_021669407_1]

62. 3-oxoacyl-[acyl-carrier-protein] reductase (n-C14:1), EC 1.1.1.100
   3-oxo-cis-myristol-7-eoyl-[acyl-carrier protein] + H+ + NADPH -> (R)-3-hydroxy-cis-myristol-7-eoyl-[acyl-carrier protein] + NADP+  (cytosol)
   Genes: fabG [WP_021670083_1]

63. 3-hydroxyacyl-[acyl-carrier-protein] dehydratase (n-C14:1), EC 4.2.1.61
   (R)-3-hydroxy-cis-myristol-7-eoyl-[acyl-carrier protein] -> H2O + Trans-3-cis-7-myristoleoyl-[acyl-carrier protein]  (cytosol)

64. Enoyl-[acyl-carrier-protein] reductase (NADH) (n-C14:1), EC 1.3.1.9
   H+ + NADH + Trans-3-cis-7-myristoleoyl-[acyl-carrier protein] -> NAD+ + Cis-tetradec-7-enoyl-[acyl-carrier protein] (n-C14:1)  (cytosol)
   Genes: DYI03_RS03010 [WP_004358235_1]

65. Enoyl-[acyl-carrier-protein] reductase (NADPH) (n-C14:1), EC 1.3.1.10
   H+ + NADPH + Trans-3-cis-7-myristoleoyl-[acyl-carrier protein] -> NADP+ + Cis-tetradec-7-enoyl-[acyl-carrier protein] (n-C14:1)  (cytosol)
   Genes: DYI03_RS03010 [WP_004358235_1]

66. Enoyl-[acyl-carrier-protein] reductase (NADPH) (n-C12:1), EC 1.3.1.10
   H+ + NADPH + Trans-3-cis-5-dodecenoyl-[acyl-carrier protein] -> Cis-dodec-5-enoyl-[acyl-carrier protein] (n-C12:1) + NADP+  (cytosol)
   Genes: DYI03_RS03010 [WP_004358235_1]

67. Enoyl-[acyl-carrier-protein] reductase (NADPH) (n-C8:0), EC 2.3.1.86
   H+ + NADPH + Trans-Oct-2-enoyl-[acyl-carrier protein] -> NADP+ + Octanoyl-ACP (n-C8:0ACP)  (cytosol)
   Genes: DYI03_RS03010 [WP_004358235_1]

68. Enoyl-[acyl-carrier-protein] reductase (NADPH) (n-C6:0), EC 2.3.1.86
   H+ + NADPH + Trans-Hex-2-enoyl-[acyl-carrier protein] -> Hexanoyl-ACP (n-C6:0ACP) + NADP+  (cytosol)
   Genes: DYI03_RS03010 [WP_004358235_1]

69. Enoyl-[acyl-carrier-protein] reductase (NADPH) (n-C4:0), EC 2.3.1.86
   But-2-enoyl-[acyl-carrier protein] + H+ + NADPH -> Butyryl-ACP (n-C4:0ACP) + NADP+  (cytosol)
   Genes: DYI03_RS03010 [WP_004358235_1]

70. D-alanine-D-alanine ligase (reversible), EC 6.3.2.4
   2 D-Alanine + ATP <-> ADP + D-Alanyl-D-alanine + H+ + Phosphate  (cytosol)
   Genes: DYI03_RS06445 [WP_021668727_1] or DYI03_RS01465 [WP_021669876_1]

71. UDP-N-acetylmuramoyl-L-alanyl-D-glutamyl-meso-2,6-diaminopimeloyl-D-alanyl-D-alanine synthetase, EC 6.3.2.10
   D-Alanyl-D-alanine + ATP + UDP-N-acetylmuramoyl-L-alanyl-D-gamma-glutamyl-meso-2,6-diaminopimelate -> ADP + H+ + Phosphate + UDP-N-acetylmuramoyl-L-alanyl-D-glutamyl-meso-2,6-diaminopimeloyl-D-alanyl-D-alanine  (cytosol)
   Genes: DYI03_RS08965 [WP_021668836_1]

72. Phospho-N-acetylmuramoyl-pentapeptide-transferase (meso-2,6-diaminopimelate), EC 2.7.8.13
   Undecaprenyl phosphate + UDP-N-acetylmuramoyl-L-alanyl-D-glutamyl-meso-2,6-diaminopimeloyl-D-alanyl-D-alanine -> Undecaprenyl-diphospho-N-acetylmuramoyl-L-alanyl-D-glutamyl-meso-2,6-diaminopimeloyl-D-alanyl-D-alanine + UMP  (cytosol)

73. UDP-N-acetylglucosamine-N-acetylmuramyl-(pentapeptide)pyrophosphoryl-undecaprenol N-acetylglucosamine transferase, EC 2.4.1.227
   UDP-N-acetyl-D-glucosamine + Undecaprenyl-diphospho-N-acetylmuramoyl-L-alanyl-D-glutamyl-meso-2,6-diaminopimeloyl-D-alanyl-D-alanine -> H+ + Undecaprenyl-diphospho-N-acetylmuramoyl-(N-acetylglucosamine)-L-ala-D-glu-meso-2,6-diaminopimeloyl-D-ala-D-ala + UDP  (cytosol)
   Genes: murG [WP_021669998_1]

74. Fatty-acid-CoA ligase (decanoate transport via vectoral Co-A coupling)
   ATP [cytosol] + CoA [cytosol] + Decanoate (n-C10:0) [periplasm] + H+ [periplasm] -> AMP [cytosol] + Decanoyl-CoA (n-C10:0CoA) [cytosol] + H+ [cytosol] + Diphosphate [cytosol]
   Genes: DYI03_RS03990 [WP_025064594_1]

75. Fatty-acid-CoA thioesterase (decanoate), EC 3.1.2.2
   Decanoyl-CoA (n-C10:0CoA) + H2O -> CoA + Decanoate (n-C10:0) + H+  (cytosol)

76. Fatty-acid-CoA ligase (dodecanoate transport via vectoral Co-A coupling)
   ATP [cytosol] + CoA [cytosol] + Dodecanoate (n-C12:0) [periplasm] + H+ [periplasm] -> AMP [cytosol] + Dodecanoyl-CoA (n-C12:0CoA) [cytosol] + H+ [cytosol] + Diphosphate [cytosol]
   Genes: DYI03_RS03990 [WP_025064594_1]

77. Fatty-acid-CoA ligase (tetradecanoate transport via vectoral Co-A coupling)
   ATP [cytosol] + CoA [cytosol] + H+ [periplasm] + Tetradecanoate (n-C14:0) [periplasm] -> AMP [cytosol] + H+ [cytosol] + Diphosphate [cytosol] + Tetradecanoyl-CoA (n-C14:0CoA) [cytosol]
   Genes: DYI03_RS03990 [WP_025064594_1]

78. Fatty-acid-CoA thioesterase (tetradecanoate), EC 3.1.2.2
   H2O + Tetradecanoyl-CoA (n-C14:0CoA) -> CoA + H+ + Tetradecanoate (n-C14:0)  (cytosol)

79. Fatty-acid-CoA ligase (tetradecenoate transport via vectoral Co-A coupling)
   ATP [cytosol] + CoA [cytosol] + H+ [periplasm] + Tetradecenoate (n-C14:1) [periplasm] -> AMP [cytosol] + H+ [cytosol] + Diphosphate [cytosol] + Tetradecenoyl-CoA (n-C14:1CoA) [cytosol]
   Genes: DYI03_RS03990 [WP_025064594_1]

80. Fatty-acid-CoA thioesterase (tetradecenoate)
   H2O + Tetradecenoyl-CoA (n-C14:1CoA) -> CoA + H+ + Tetradecenoate (n-C14:1)  (cytosol)

81. Fatty-acid-CoA ligase (hexadecanoate transport via vectoral Co-A coupling)
   ATP [cytosol] + CoA [cytosol] + H+ [periplasm] + Hexadecanoate (n-C16:0) [periplasm] -> AMP [cytosol] + H+ [cytosol] + Palmitoyl-CoA (n-C16:0CoA) [cytosol] + Diphosphate [cytosol]
   Genes: DYI03_RS03990 [WP_025064594_1]

82. Fatty-acid-CoA ligase (hexadecenoate transport via vectoral Co-A coupling)
   ATP [cytosol] + CoA [cytosol] + H+ [periplasm] + Hexadecenoate (n-C16:1) [periplasm] -> AMP [cytosol] + H+ [cytosol] + Hexadecenoyl-CoA (n-C16:1CoA) [cytosol] + Diphosphate [cytosol]
   Genes: DYI03_RS03990 [WP_025064594_1]

83. Fatty-acid-CoA thioesterase (hexadecenoate)
   H2O + Hexadecenoyl-CoA (n-C16:1CoA) -> CoA + H+ + Hexadecenoate (n-C16:1)  (cytosol)

84. Fatty-acid-CoA ligase (octadecanoate transport via vectoral Co-A coupling)
   ATP [cytosol] + CoA [cytosol] + H+ [periplasm] + Octadecanoate (n-C18:0) [periplasm] -> AMP [cytosol] + H+ [cytosol] + Diphosphate [cytosol] + Stearoyl-CoA (n-C18:0CoA) [cytosol]
   Genes: DYI03_RS03990 [WP_025064594_1]

85. Fatty-acid-CoA ligase (octadecenoate transport via vectoral Co-A coupling)
   ATP [cytosol] + CoA [cytosol] + H+ [periplasm] + Octadecenoate (n-C18:1) [periplasm] -> AMP [cytosol] + H+ [cytosol] + Octadecenoyl-CoA (n-C18:1CoA) [cytosol] + Diphosphate [cytosol]
   Genes: DYI03_RS03990 [WP_025064594_1]

86. Fatty-acid-CoA thioesterase (octadecenoate)
   H2O + Octadecenoyl-CoA (n-C18:1CoA) -> CoA + H+ + Octadecenoate (n-C18:1)  (cytosol)

87. Fatty-acid-CoA ligase (hexanoate transport via vectoral Co-A coupling)
   ATP [cytosol] + CoA [cytosol] + H+ [periplasm] + Hexanoate (n-C6:0) [periplasm] -> AMP [cytosol] + H+ [cytosol] + Hexanoyl-CoA (n-C6:0CoA) [cytosol] + Diphosphate [cytosol]
   Genes: DYI03_RS03990 [WP_025064594_1]

88. Fatty-acid-CoA thioesterase (hexanoate)
   H2O + Hexanoyl-CoA (n-C6:0CoA) -> CoA + H+ + Hexanoate (n-C6:0)  (cytosol)

89. Fatty-acid-CoA ligase (octanoate transport via vectoral Co-A coupling)
   ATP [cytosol] + CoA [cytosol] + H+ [periplasm] + Octanoate (n-C8:0) [periplasm] -> AMP [cytosol] + H+ [cytosol] + Octanoyl-CoA (n-C8:0CoA) [cytosol] + Diphosphate [cytosol]
   Genes: DYI03_RS03990 [WP_025064594_1]

90. Fatty-acid-CoA thioesterase (octanoate)
   H2O + Octanoyl-CoA (n-C8:0CoA) -> CoA + H+ + Octanoate (n-C8:0)  (cytosol)

91. Glucosamine-1-phosphate N-acetyltransferase, EC 2.3.1.157
   Acetyl-CoA + D-Glucosamine 1-phosphate -> N-Acetyl-D-glucosamine 1-phosphate + CoA + H+  (cytosol)

92. UDP-N-acetylglucosamine diphosphorylase, EC 2.7.7.23
   N-Acetyl-D-glucosamine 1-phosphate + H+ + UTP -> Diphosphate + UDP-N-acetyl-D-glucosamine  (cytosol)

93. UDP-N-acetylglucosamine 1-carboxyvinyltransferase, EC 2.5.1.7
   Phosphoenolpyruvate + UDP-N-acetyl-D-glucosamine -> Phosphate + UDP-N-acetyl-3-O-(1-carboxyvinyl)-D-glucosamine  (cytosol)
   Genes: murA [WP_004356836_1]

94. UDP-N-acetylenolpyruvoylglucosamine reductase, EC 1.3.1.98
   H+ + NADPH + UDP-N-acetyl-3-O-(1-carboxyvinyl)-D-glucosamine -> NADP+ + UDP-N-acetylmuramate  (cytosol)
   Genes: murB [WP_021669737_1]

95. UDP-N-acetylmuramoyl-L-alanine synthetase, EC 6.3.2.8
   L-Alanine + ATP + UDP-N-acetylmuramate -> ADP + H+ + Phosphate + UDP-N-acetylmuramoyl-L-alanine  (cytosol)
   Genes: murC [WP_021669997_1]

96. UDP-N-acetylmuramoyl-L-alanyl-D-glutamate synthetase, EC 6.3.2.9
   ATP + D-Glutamate + UDP-N-acetylmuramoyl-L-alanine -> ADP + H+ + Phosphate + UDP-N-acetylmuramoyl-L-alanyl-D-glutamate  (cytosol)
   Genes: murD [WP_021670000_1]

97. UDP-N-acetylmuramoyl-L-alanyl-D-glutamyl-meso-2,6-diaminopimelate synthetase, EC 6.3.2.13
   Meso-2,6-Diaminoheptanedioate + ATP + UDP-N-acetylmuramoyl-L-alanyl-D-glutamate -> ADP + H+ + Phosphate + UDP-N-acetylmuramoyl-L-alanyl-D-gamma-glutamyl-meso-2,6-diaminopimelate  (cytosol)
   Genes: DYI03_RS09880 [WP_021670002_1]

98. Alpha-D-glucose cytidylyltransferase, EC 2.7.7.33
   CTP + D-Glucose 1-phosphate + H+ <-> Diphosphate + CDP-glucose  (cytosol)

99. CDP glucose 4 6 dehydratase, EC 4.2.1.45
   CDP-glucose -> H2O + CDP-4-dehydro-6-deoxy-D-glucose  (cytosol)

100. CDP 4 dehydro 6 deoxyglucose reductase
   H+ + NADH + CDP-4-dehydro-6-deoxy-D-glucose -> H2O + NAD+ + CDP-4-dehydro-3-6-dideoxy-D-glucose  (cytosol)

101. CDP abequose synthase
   H+ + NADH + CDP-4-dehydro-3-6-dideoxy-D-glucose -> NAD+ + CDP-abequose  (cytosol)

102. Abequosyl transferase
   CDP-abequose + Undecaprenyl diphosphate galactose-rhamnose-mannose -> CDP + H+ + Undecaprenyl diphosphate galactose-rhamnose-mannose-abequose  (cytosol)

103. O-antigen Acetyl-Transferase
   Acetyl-CoA + Undecaprenyl diphosphate galactose-rhamnose-mannose-abequose -> CoA + Undecaprenyl diphosphate galactose-rhamnose-mannose-abequose-acetyl  (cytosol)

104. Glucose-1-phosphate thymidylyltransferase, EC 2.7.7.24
   DTTP + D-Glucose 1-phosphate + H+ -> DTDPglucose + Diphosphate  (cytosol)
   Genes: rfbA [WP_004357993_1]

105. DTDPglucose 4,6-dehydratase, EC 4.2.1.46
   DTDPglucose -> DTDP-4-dehydro-6-deoxy-D-glucose + H2O  (cytosol)
   Genes: rfbB [WP_021668550_1] or DYI03_RS00635 [WP_021669910_1]

106. DTDP-4-dehydrorhamnose 3,5-epimerase, EC 5.1.3.13
   DTDP-4-dehydro-6-deoxy-D-glucose -> DTDP-4-dehydro-6-deoxy-L-mannose  (cytosol)
   Genes: rfbC [WP_021670071_1]

107. DTDP-4-dehydrorhamnose reductase, EC 1.1.1.133
   DTDP-4-dehydro-6-deoxy-L-mannose + H+ + NADPH -> DTDP-L-rhamnose + NADP+  (cytosol)
   Genes: rfbD [WP_004357112_1]

108. Rhamnosyl transferase
   DTDP-L-rhamnose + Undecaprenyl diphosphate galactose -> DTDP + H+ + Undecaprenyl diphosphate galactose-rhamnose  (cytosol)

109. Mannosyl transferase
   GDP-D-mannose + Undecaprenyl diphosphate galactose-rhamnose -> GDP + H+ + Undecaprenyl diphosphate galactose-rhamnose-mannose  (cytosol)

110. Glutamine-fructose-6-phosphate transaminase, EC 2.6.1.16
   D-Fructose 6-phosphate + L-Glutamine -> D-Glucosamine 6-phosphate + L-Glutamate  (cytosol)
   Genes: glmS [WP_021668607_1]

111. Phosphoglucosamine mutase, EC 5.4.2.10
   D-Glucosamine 1-phosphate <-> D-Glucosamine 6-phosphate  (cytosol)

112. Glutamate racemase, EC 5.1.1.3
   D-Glutamate <-> L-Glutamate  (cytosol)
   Genes: murI [WP_004356244_1]

113. Myo-inositol 1-phosphatase, EC 3.1.3.25
   H2O + 1D-myo-Inositol 1-phosphate -> Myo-Inositol + Phosphate  (cytosol)

114. Murein polymerizing transglycosylase
   2 Undecaprenyl-diphospho-N-acetylmuramoyl-(N-acetylglucosamine)-L-ala-D-glu-meso-2,6-diaminopimeloyl-D-ala-D-ala -> 2 H+ + Two linked disacharide pentapeptide murein units (uncrosslinked, middle of chain) + 2 Undecaprenyl diphosphate  (extracellular space)
   Genes: mtgA [WP_025064446_1]

115. Murein crosslinking transpeptidase 1A:(A2pm->D-ala) (periplasm)
   Two linked disacharide pentapeptide murein units (uncrosslinked, middle of chain) -> D-Alanine + Two disacharide linked murein units, pentapeptide crosslinked tetrapeptide (A2pm->D-ala) (middle of chain)  (extracellular space)
   Genes: mtgA [WP_025064446_1]

116. Murein crosslinking transpeptidase 1B:(A2pm->A2pm) (periplasm)
   Two linked disacharide pentapeptide murein units (uncrosslinked, middle of chain) -> D-Alanyl-D-alanine + Two disacharide linked murein units, pentapeptide corsslinked tripeptide (A2pm->A2pm) (middle of chain)  (extracellular space)
   Genes: mtgA [WP_025064446_1]

117. Murein polymerizing transglycosylase 2 (three linked units)
   Two linked disacharide pentapeptide murein units (uncrosslinked, middle of chain) + Undecaprenyl-diphospho-N-acetylmuramoyl-(N-acetylglucosamine)-L-ala-D-glu-meso-2,6-diaminopimeloyl-D-ala-D-ala -> H+ + Three linked disacharide pentapeptide murein units (uncrosslinked, middle of chain) + Undecaprenyl diphosphate  (extracellular space)
   Genes: mtgA [WP_025064446_1]

118. Murein crosslinking transpeptidase 1A:(A2pm->D-ala) (periplasm)
   Three linked disacharide pentapeptide murein units (uncrosslinked, middle of chain) -> 2 D-Alanine + Three disacharide linked murein units (pentapeptide crosslinked tetrapeptide (A2pm->D-ala) tetrapeptide corsslinked tetrapeptide (A2pm->D-ala)) (middle of chain)  (extracellular space)
   Genes: mtgA [WP_025064446_1]

119. Undecaprenyl-diphosphatase (periplasm)
   H2O + Undecaprenyl diphosphate -> H+ + Phosphate + Undecaprenyl phosphate  (extracellular space)
   Genes: DYI03_RS07605 [WP_021669056_1]

120. Undecaprenyl-diphosphatase
   H2O + Undecaprenyl diphosphate -> H+ + Phosphate + Undecaprenyl phosphate  (cytosol)
   Genes: DYI03_RS07605 [WP_021669056_1]

121. Undecaprenol-phosphate galactosephosphotransferase
   2 H+ + Undecaprenyl phosphate + UDPgalactose -> UMP + Undecaprenyl diphosphate galactose  (cytosol)

122. GDP-mannose phyrophosphatase, EC 3.6.1.21
   GDP-D-mannose + H2O -> GMP + 2 H+ + D-Mannose 1-phosphate  (cytosol)

123. Mannose-1-phosphate guanylyltransferase (GDP), EC 2.7.7.22
   GDP + H+ + D-Mannose 1-phosphate -> GDP-D-mannose + Phosphate  (cytosol)
   Genes: DYI03_RS05230 [WP_021668556_1] or DYI03_RS07305 [WP_021669841_1]

Genes: fabG, fabF, DYI03_RS08405, DYI03_RS03990, DYI03_RS06445, DYI03_RS01465, DYI03_RS03010, rfbA, glmS, murI, DYI03_RS05230, DYI03_RS07305, mtgA, rfbC, rfbD, rfbB, DYI03_RS00635, DYI03_RS09880, murA, murG, murD, murC, murB, DYI03_RS07605, DYI03_RS08965

Subsystem: Cell Envelope Biosynthesis